One subsystem of GCF_022845735.1 (pascalaldo/bigg_models_data), a genome-scale metabolic model of an organism or community that the file does not name: 17 reactions and 15 genes.
The model file names no subsystems; reactions are grouped by the subsystem or pathway that their identifiers have in BiGG, VMH, KEGG or MetaCyc, so a group may be only a fragment of its pathway.

reaction | equation | compartment | EC | gene rule | PMID
Dihydroxy-acid dehydratase (2,3-dihydroxy-3-methylbutanoate) | (R)-2,3-Dihydroxy-3-methylbutanoate => 3-Methyl-2-oxobutanoate + H2O | cytosol | 4.2.1.9 | CLOINNGCF_022845735_10930 | -
2-isopropylmalate synthase | 3-Methyl-2-oxobutanoate + Acetyl-CoA + H2O => 3-Carboxy-3-hydroxy-4-methylpentanoate + Coenzyme A + H+ | cytosol | 2.3.3.13 | CLOINNGCF_022845735_15085 | -
2-isopropylmalate hydratase | 2-Isopropylmaleate + H2O <=> 3-Carboxy-3-hydroxy-4-methylpentanoate | cytosol | 4.2.1.33 | CLOINNGCF_022845735_15075 and CLOINNGCF_022845735_15080 | -
Valine transaminase | 2-Oxoglutarate + L-Valine <=> 3-Methyl-2-oxobutanoate + L-Glutamate | cytosol | 2.6.1.42, 2.6.1.6 | CLOINNGCF_022845735_10230 | -
Valine-pyruvate aminotransferase | 3-Methyl-2-oxobutanoate + L-Alanine <=> Pyruvate + L-Valine | cytosol | 2.6.1.66 | CLOINNGCF_022845735_10990 | -
2-aceto-2-hydroxybutanoate synthase | 2-Oxobutanoate + H+ + Pyruvate => (S)-2-Aceto-2-hydroxybutanoate + CO2 | cytosol | 2.2.1.6 | CLOINNGCF_022845735_10915 or CLOINNGCF_022845735_23460 or CLOINNGCF_022845735_23465 or (CLOINNGCF_022845735_10915 and CLOINNGCF_022845735_23460) or (CLOINNGCF_022845735_23460 and CLOINNGCF_022845735_23465) | -
Ketol-acid reductoisomerase (2-Acetolactate) | (S)-2-Aceto-2-hydroxybutanoate + H+ + Nicotinamide adenine dinucleotide phosphate - reduced <=> (R)-2,3-Dihydroxy-3-methylpentanoate + Nicotinamide adenine dinucleotide phosphate | cytosol | 1.1.1.86 | CLOINNGCF_022845735_10925 | -
Dihydroxy-acid dehydratase (2,3-dihydroxy-3-methylpentanoate) | (R)-2,3-Dihydroxy-3-methylpentanoate => (S)-3-Methyl-2-oxopentanoate + H2O | cytosol | 4.2.1.9 | CLOINNGCF_022845735_10930 | -
Isoleucine transaminase | 2-Oxoglutarate + L-Isoleucine <=> (S)-3-Methyl-2-oxopentanoate + L-Glutamate | cytosol | 2.6.1.42 | CLOINNGCF_022845735_10230 | -
Leucine transaminase | 2-Oxoglutarate + L-Leucine <=> 4-Methyl-2-oxopentanoate + L-Glutamate | cytosol | 2.6.1.42, 2.6.1.6, 2.6.1.67 | CLOINNGCF_022845735_10230 | -
Acetolactate synthase | H+ + 2 Pyruvate => (S)-2-Acetolactate + CO2 | cytosol | 2.2.1.6 | CLOINNGCF_022845735_10915 or CLOINNGCF_022845735_23460 or CLOINNGCF_022845735_23465 or (CLOINNGCF_022845735_23460 and CLOINNGCF_022845735_23465) | -
Ketol-acid reductoisomerase (2,3-dihydroxy-3-methylbutanoate) | (R)-2,3-Dihydroxy-3-methylbutanoate + Nicotinamide adenine dinucleotide phosphate <=> (S)-2-Acetolactate + H+ + Nicotinamide adenine dinucleotide phosphate - reduced | cytosol | 1.1.1.383, 1.1.1.86 | CLOINNGCF_022845735_10925 | -
3-isopropylmalate dehydrogenase | 3-Carboxy-2-hydroxy-4-methylpentanoate + Nicotinamide adenine dinucleotide => 3-Carboxy-4-methyl-2-oxopentanoate + H+ + Nicotinamide adenine dinucleotide - reduced | cytosol | 1.1.1.85 | CLOINNGCF_022845735_15070 or CLOINNGCF_022845735_16515 | -
2-Oxo-4-methyl-3-carboxypentanoate decarboxylation | 3-Carboxy-4-methyl-2-oxopentanoate + H+ => 4-Methyl-2-oxopentanoate + CO2 | cytosol | 1.1.1.85 | CLOINNGCF_022845735_15070 or CLOINNGCF_022845735_16515 (can also be spontaneous) | -
3-isopropylmalate dehydratase | 3-Carboxy-2-hydroxy-4-methylpentanoate <=> 2-Isopropylmaleate + H2O | cytosol | 4.2.1.33 | CLOINNGCF_022845735_15075 and CLOINNGCF_022845735_15080 | -
MB2CFO | Flavin adenine dinucleotide oxidized + 2-methylbutanoyl-CoA => Trans-2-Methylbut-2-enoyl-CoA + Flavin adenine dinucleotide reduced + 4 H+ | cytosol | - | CLOINNGCF_022845735_13875 | -
L-threonine deaminase | L-Threonine => 2-Oxobutanoate + Ammonium | cytosol | 4.3.1.19 | CLOINNGCF_022845735_08890 or CLOINNGCF_022845735_10910 | -

Genes: CLOINNGCF_022845735_10915, CLOINNGCF_022845735_23460, CLOINNGCF_022845735_23465, CLOINNGCF_022845735_10930, CLOINNGCF_022845735_10230, CLOINNGCF_022845735_15070, CLOINNGCF_022845735_16515, CLOINNGCF_022845735_15075, CLOINNGCF_022845735_15080, CLOINNGCF_022845735_15085, CLOINNGCF_022845735_10925, CLOINNGCF_022845735_13875, CLOINNGCF_022845735_08890, CLOINNGCF_022845735_10910, CLOINNGCF_022845735_10990

Subsystem: Valine, leucine, and isoleucine metabolism